1391726.3 (emmamglass/PATHGENN): One carbon pool by folate
Organism: Helicobacter pylori 26695-1
4 reactions and 4 genes.
The model file names no subsystems; reactions are grouped by the subsystem or pathway that their identifiers have in BiGG, VMH, KEGG or MetaCyc, so a group may be only a fragment of its pathway.
Identifiers like hpy:HP0577 are KEGG genes, often of other species, which seem to stand in for this genome's matching genes.

- 10-Formyltetrahydrofolate + H+ <=> 5-10-Methenyltetrahydrofolate + H2O in the cytosol. Methenyltetrahydrofolate Cyclohydrolase (EC 3.5.4.9), encoded by hpy:HP0577.
- NADPH + 5-10-Methenyltetrahydrofolate <=> 5-10-Methylenetetrahydrofolate + NADP in the cytosol. Methylenetetrahydrofolate Dehydrogenase (Nadp+) (EC 1.5.1.5), encoded by hpy:HP0577.
- L-Methionyl-tRNA + 10-Formyltetrahydrofolate <=> N-Formylmethionyl-tRNA + H+ + Tetrahydrofolate in the cytosol. 10-Formyltetrahydrofolate:L-methionyl-tRNA N-formyltransferase (EC 2.1.2.9), encoded by exm:U719_10860 or hpy:HP1141.
- 5-Formyltetrahydrofolate + ATP => ADP + Phosphate + 5-10-Methenyltetrahydrofolate in the cytosol. 5-Formyltetrahydrofolate Cyclo-Ligase (EC 6.3.3.2), encoded by hpy:HP0761.